SRR9220534.asm1 (Gibbons-Lab/2021_microbiome_course_data): Transport, Inner Membrane (part 1 of 3)
Organism: an organism or community that the file does not name
399 reactions and 326 genes.
The model file names no subsystems; reactions are grouped by the subsystem or pathway that their identifiers have in BiGG, VMH, KEGG or MetaCyc, so a group may be only a fragment of its pathway.

1. 1,2 diacylglycerol transport via flipping (periplasm to cytoplasm, n-C14:0)
   1,2-Diacyl-sn-glycerol (ditetradecanoyl, n-C14:0) [periplasm] -> 1,2-Diacyl-sn-glycerol (ditetradecanoyl, n-C14:0) [cytosol]

2. 1,2 diacylglycerol transport via flipping (periplasm to cytoplasm, n-C16:0)
   1,2-Diacyl-sn-glycerol (dihexadecanoyl, n-C16:0) [periplasm] -> 1,2-Diacyl-sn-glycerol (dihexadecanoyl, n-C16:0) [cytosol]

3. 1,2 diacylglycerol transport via flipping (periplasm to cytoplasm, n-C18:0)
   1,2-Diacyl-sn-glycerol (dioctadecanoyl, n-C18:0) [periplasm] -> 1,2-Diacyl-sn-glycerol (dioctadecanoyl, n-C18:0) [cytosol]

4. 1,2 diacylglycerol transport via flipping (periplasm to cytoplasm, n-C18:1)
   1,2-Diacyl-sn-glycerol (dioctadec-11-enoyl, n-C18:1) [periplasm] -> 1,2-Diacyl-sn-glycerol (dioctadec-11-enoyl, n-C18:1) [cytosol]

5. (R)-Propane-1,2-diol facilitated transport (periplasm)
   (R)-Propane-1,2-diol [periplasm] <-> (R)-Propane-1,2-diol [cytosol]
   Genes: k141_46_58

6. (S)-Propane-1,2-diol facilitated transport (periplasm)
   (S)-Propane-1,2-diol [periplasm] <-> (S)-Propane-1,2-diol [cytosol]
   Genes: k141_46_58

7. 1,4-alpha-D-glucan transport via ABC system (periplasm)
   1,4-alpha-D-glucan [periplasm] + ATP [cytosol] + H2O [cytosol] -> 1,4-alpha-D-glucan [cytosol] + ADP [cytosol] + H+ [cytosol] + Phosphate [cytosol]
   Genes: k141_100_170 and k141_100_171 and k141_100_172 and k141_100_173

8. 2,3-diaminopropionate transport in via proton symport
   2,3-diaminopropionate [periplasm] + H+ [periplasm] -> 2,3-diaminopropionate [cytosol] + H+ [cytosol]

9. 2 5 diketo D gluconate transport via proton symport  reversible  periplasm
   2,5-diketo-D-gluconate [periplasm] + H+ [periplasm] -> 2,5-diketo-D-gluconate [cytosol] + H+ [cytosol]

10. 2-Acyl-sn-glycero-3-phosphatidate (n-C12:0) transporter via facilitated diffusion (periplasm)
   2-dodecanoyl-sn-glycerol 3-phosphate [periplasm] -> 2-dodecanoyl-sn-glycerol 3-phosphate [cytosol]
   Genes: k141_108_178

11. 2-Acyl-sn-glycero-3-phosphatidate (n-C14:1) transporter via facilitated diffusion (periplasm)
   2-tetradec-7-enoyl-sn-glycerol 3-phosphate [periplasm] -> 2-tetradec-7-enoyl-sn-glycerol 3-phosphate [cytosol]
   Genes: k141_108_178

12. 2-Acyl-sn-glycero-3-phosphatidate (n-C16:1) transporter via facilitated diffusion (periplasm)
   2-hexadec-9-enoyl-sn-glycerol 3-phosphate [periplasm] -> 2-hexadec-9-enoyl-sn-glycerol 3-phosphate [cytosol]
   Genes: k141_108_178

13. 2-Acyl-sn-glycero-3-phosphoethanolamine (n-C12:0) transporter via facilitated diffusion (periplasm)
   2-Acyl-sn-glycero-3-phosphoethanolamine (n-C12:0) [periplasm] -> 2-Acyl-sn-glycero-3-phosphoethanolamine (n-C12:0) [cytosol]
   Genes: k141_108_178

14. 2-Acyl-sn-glycero-3-phosphoethanolamine (n-C14:0) transporter via facilitated diffusion (periplasm)
   2-Acyl-sn-glycero-3-phosphoethanolamine (n-C14:0) [periplasm] -> 2-Acyl-sn-glycero-3-phosphoethanolamine (n-C14:0) [cytosol]
   Genes: k141_108_178

15. 2-Acyl-sn-glycero-3-phosphoethanolamine (n-C14:1) transporter via facilitated diffusion (periplasm)
   2-Acyl-sn-glycero-3-phosphoethanolamine (n-C14:1) [periplasm] -> 2-Acyl-sn-glycero-3-phosphoethanolamine (n-C14:1) [cytosol]
   Genes: k141_108_178

16. 2-Acyl-sn-glycero-3-phosphoethanolamine (n-C16:0) transporter via facilitated diffusion (periplasm)
   2-Acyl-sn-glycero-3-phosphoethanolamine (n-C16:0) [periplasm] -> 2-Acyl-sn-glycero-3-phosphoethanolamine (n-C16:0) [cytosol]
   Genes: k141_108_178

17. 2-Acyl-sn-glycero-3-phosphoethanolamine (n-C16:1) transporter via facilitated diffusion (periplasm)
   2-Acyl-sn-glycero-3-phosphoethanolamine (n-C16:1) [periplasm] -> 2-Acyl-sn-glycero-3-phosphoethanolamine (n-C16:1) [cytosol]
   Genes: k141_108_178

18. 2-Acyl-sn-glycero-3-phosphoethanolamine (n-C18:0) transporter via facilitated diffusion (periplasm)
   2-Acyl-sn-glycero-3-phosphoethanolamine (n-C18:0) [periplasm] -> 2-Acyl-sn-glycero-3-phosphoethanolamine (n-C18:0) [cytosol]
   Genes: k141_108_178

19. 2-Acyl-sn-glycero-3-phosphoethanolamine (n-C18:1) transporter via facilitated diffusion (periplasm)
   2-Acyl-sn-glycero-3-phosphoethanolamine (n-C18:1) [periplasm] -> 2-Acyl-sn-glycero-3-phosphoethanolamine (n-C18:1) [cytosol]
   Genes: k141_108_178

20. 2-Acyl-sn-glycero-3-phosphoglycerol (n-C12:0) transporter via facilitated diffusion (periplasm)
   2-Acyl-sn-glycero-3-phosphoglycerol (n-C12:0) [periplasm] -> 2-Acyl-sn-glycero-3-phosphoglycerol (n-C12:0) [cytosol]
   Genes: k141_108_178

21. 2-Acyl-sn-glycero-3-phosphoglycerol (n-C14:0) transporter via facilitated diffusion (periplasm)
   2-Acyl-sn-glycero-3-phosphoglycerol (n-C14:0) [periplasm] -> 2-Acyl-sn-glycero-3-phosphoglycerol (n-C14:0) [cytosol]
   Genes: k141_108_178

22. 2-Acyl-sn-glycero-3-phosphoglycerol (n-C14:1) transporter via facilitated diffusion (periplasm)
   2-Acyl-sn-glycero-3-phosphoglycerol (n-C14:1) [periplasm] -> 2-Acyl-sn-glycero-3-phosphoglycerol (n-C14:1) [cytosol]
   Genes: k141_108_178

23. 2-Acyl-sn-glycero-3-phosphoglycerol (n-C16:0) transporter via facilitated diffusion (periplasm)
   2-Acyl-sn-glycero-3-phosphoglycerol (n-C16:0) [periplasm] -> 2-Acyl-sn-glycero-3-phosphoglycerol (n-C16:0) [cytosol]
   Genes: k141_108_178

24. 2-Acyl-sn-glycero-3-phosphoglycerol (n-C16:1) transporter via facilitated diffusion (periplasm)
   2-Acyl-sn-glycero-3-phosphoglycerol (n-C16:1) [periplasm] -> 2-Acyl-sn-glycero-3-phosphoglycerol (n-C16:1) [cytosol]
   Genes: k141_108_178

25. 2-Acyl-sn-glycero-3-phosphoglycerol (n-C18:0) transporter via facilitated diffusion (periplasm)
   2-Acyl-sn-glycero-3-phosphoglycerol (n-C18:0) [periplasm] -> 2-Acyl-sn-glycero-3-phosphoglycerol (n-C18:0) [cytosol]
   Genes: k141_108_178

26. 2-Acyl-sn-glycero-3-phosphoglycerol (n-C18:1) transporter via facilitated diffusion (periplasm)
   2-Acyl-sn-glycero-3-phosphoglycerol (n-C18:1) [periplasm] -> 2-Acyl-sn-glycero-3-phosphoglycerol (n-C18:1) [cytosol]
   Genes: k141_108_178

27. 2 ketogluconate transporter
   2-Dehydro-D-gluconate [periplasm] + H+ [periplasm] -> 2-Dehydro-D-gluconate [cytosol] + H+ [cytosol]
   Genes: k141_55_66

28. D Glycerate 2 phosphate phosphate antiporter periplasm
   D-Glycerate 2-phosphate [periplasm] + Phosphate [cytosol] -> D-Glycerate 2-phosphate [cytosol] + Phosphate [periplasm]
   Genes: k141_68_9

29. H+/Isovalerate symport (periplasm)
   3-Methylbutanoic acid [periplasm] + H+ [periplasm] -> 3-Methylbutanoic acid [cytosol] + H+ [cytosol]
   Genes: k141_100_138

30. Na+/Isovalerate symport (periplasm)
   3-Methylbutanoic acid [periplasm] + Sodium [periplasm] -> 3-Methylbutanoic acid [cytosol] + Sodium [cytosol]
   Genes: k141_100_138

31. 3OXOADPt LPAREN pp RPAREN
   3-Oxoadipate [periplasm] + H+ [periplasm] -> 3-Oxoadipate [cytosol] + H+ [cytosol]
   Genes: k141_87_1

32. 3 Phospho D glycerate phosphate antiporter periplasm
   3-Phospho-D-glycerate [periplasm] + Phosphate [cytosol] -> 3-Phospho-D-glycerate [cytosol] + Phosphate [periplasm]
   Genes: k141_68_9

33. P-aminobenzoyl glutamate:H+ symporter
   4-aminobenzoyl-glutamate [periplasm] + H+ [periplasm] -> 4-aminobenzoyl-glutamate [cytosol] + H+ [cytosol]
   Genes: k141_20_162

34. 4 hydroxyphenylacetate transport in via proton symport periplasm
   4-Hydroxyphenylacetate [periplasm] + H+ [periplasm] -> 4-Hydroxyphenylacetate [cytosol] + H+ [cytosol]
   Genes: k141_48_31

35. 4 hydroxyphenylacetate transport in via proton symport periplasm
   4 Hydroxyphenylacetic acid C8H8O3 [periplasm] + H+ [periplasm] -> 4 Hydroxyphenylacetic acid C8H8O3 [cytosol] + H+ [cytosol]
   Genes: k141_48_31

36. 4-hydroxy-L-threonine transport
   4-Hydroxy-L-threonine [periplasm] + H+ [periplasm] -> 4-Hydroxy-L-threonine [cytosol] + H+ [cytosol]
   Genes: k141_108_500

37. 5-Dehydro-D-gluconate transport via proton symport, reversible (periplasm)
   5-Dehydro-D-gluconate [periplasm] + H+ [periplasm] -> 5-Dehydro-D-gluconate [cytosol] + H+ [cytosol]
   Genes: k141_25_123

38. 5-Methylthio-D-ribose transport via proton symport (periplasm)
   5-Methylthio-D-ribose [periplasm] + H+ [periplasm] -> 5-Methylthio-D-ribose [cytosol] + H+ [cytosol]

39. Acetoacetate transport via proton symport  (periplasm)
   Acetoacetate [periplasm] + H+ [periplasm] -> Acetoacetate [cytosol] + H+ [cytosol]
   Genes: k141_68_29

40. Acetaldehyde reversible transport (periplasm)
   Acetaldehyde [periplasm] <-> Acetaldehyde [cytosol]
   Genes: none (spontaneous)

41. N-acetylneuraminate proton symport (periplasm)
   N-Acetylneuraminate [periplasm] + H+ [periplasm] -> N-Acetylneuraminate [cytosol] + H+ [cytosol]
   Genes: k141_99_48

42. Citrate transport via sodium symport  periplasm
   Cis-Aconitate [periplasm] + Sodium [periplasm] -> Cis-Aconitate [cytosol] + Sodium [cytosol]

43. O-Acetyl-L-serine export via facilitated transport
   O-Acetyl-L-serine [cytosol] -> O-Acetyl-L-serine [periplasm]
   Genes: k141_43_14 or k141_87_10

44. Acetate reversible transport via proton symport (periplasm)
   Acetate [periplasm] + H+ [periplasm] -> Acetate [cytosol] + H+ [cytosol]
   Genes: k141_100_138 or k141_75_186

45. Na+/Acetate symport (periplasm)
   Acetate [periplasm] + Sodium [periplasm] -> Acetate [cytosol] + Sodium [cytosol]
   Genes: k141_100_138

46. Acetate transport in via proton symport
   Acetate [periplasm] + 2 H+ [periplasm] -> Acetate [cytosol] + 2 H+ [cytosol]
   Genes: k141_76_166

47. Adenine transport via proton symport (reversible) (periplasm)
   Adenine [periplasm] + H+ [periplasm] -> Adenine [cytosol] + H+ [cytosol]
   Genes: k141_55_43 or k141_76_22 or k141_76_4

48. Adenosine transport in via proton symport (periplasm)
   Adenosine [periplasm] + H+ [periplasm] -> Adenosine [cytosol] + H+ [cytosol]
   Genes: k141_108_331 or k141_64_128

49. AEP transport via ABC system periplasm
   2-Aminoethylphosphonate [periplasm] + ATP [cytosol] + H2O [cytosol] -> 2-Aminoethylphosphonate [cytosol] + ADP [cytosol] + H+ [cytosol] + Phosphate [cytosol]
   Genes: k141_64_147 or (k141_30_30 and k141_75_132) or (k141_100_100 and k141_100_98 and k141_100_99)

50. Aminoimidazole riboside facilitated transport periplasm
   Aminoimidazole-riboside [periplasm] <-> Aminoimidazole-riboside [cytosol]

51. 2-oxoglutarate reversible transport via symport (periplasm)
   2-Oxoglutarate [periplasm] + H+ [periplasm] -> 2-Oxoglutarate [cytosol] + H+ [cytosol]
   Genes: k141_87_1

52. D-alanyl-D-alanine (DalaDala) transport via ABC system (periplasm)
   D-Alanyl-D-alanine [periplasm] + ATP [cytosol] + H2O [cytosol] -> ADP [cytosol] + D-Alanyl-D-alanine [cytosol] + H+ [cytosol] + Phosphate [cytosol]
   Genes: (k141_88_10 and k141_88_11 and k141_88_7 and k141_88_9) or (k141_76_148 and k141_76_149 and k141_76_150 and k141_76_151 and k141_76_152) or (k141_88_10 and k141_88_11 and k141_88_7 and k141_88_8 and k141_88_9)

53. Allantoin transport in via proton symport (periplasm)
   Allantoin [periplasm] + H+ [periplasm] -> Allantoin [cytosol] + H+ [cytosol]
   Genes: k141_92_19

54. D-allose transport via ABC system (periplasm)
   D-Allose [periplasm] + ATP [cytosol] + H2O [cytosol] -> ADP [cytosol] + D-Allose [cytosol] + H+ [cytosol] + Phosphate [cytosol]
   Genes: k141_100_115 and k141_100_116 and k141_100_117

55. Ampicilin transport  periplasm
   Ampicillin [periplasm] -> Ampicillin [cytosol]

56. L-asparagine reversible transport via proton symport (periplasm)
   L-Asparagine [periplasm] + H+ [periplasm] -> L-Asparagine [cytosol] + H+ [cytosol]
   Genes: k141_33_52

57. Arsenite efflux via ATP hydrolysis (periplasm), EC 3.6.3.16
   Arsenite [cytosol] + ATP [cytosol] + H2O [cytosol] -> ADP [cytosol] + Arsenite [periplasm] + H+ [cytosol] + Phosphate [cytosol]
   Genes: k141_25_27

58. Arsenate reversible transport via symport (periplasm)
   Arsenate [periplasm] + H+ [periplasm] -> Arsenate [cytosol] + H+ [cytosol]
   Genes: k141_108_379 or k141_25_39

59. L-aspartate transport via ABC system (periplasm), EC 3.6.3.21
   L-Aspartate [periplasm] + ATP [cytosol] + H2O [cytosol] -> ADP [cytosol] + L-Aspartate [cytosol] + H+ [cytosol] + Phosphate [cytosol]
   Genes: (k141_50_77 and k141_50_78 and k141_50_79 and k141_50_80) or (k141_99_1 and k141_99_2 and k141_99_3 and k141_99_4)

60. L-aspartate uptake via facillitated diffusion
   L-Aspartate [periplasm] <-> L-Aspartate [cytosol]
   Genes: k141_20_42

61. Succinate:aspartate antiporter (periplasm)
   L-Aspartate [periplasm] + Succinate [cytosol] <-> L-Aspartate [cytosol] + Succinate [periplasm]
   Genes: k141_100_65 or k141_100_80 or k141_41_29

62. Succinate transport via diffusion in (periplasm)
   Succinate [periplasm] <-> Succinate [cytosol]
   Genes: k141_20_42

63. Citrate transport via succinate antiport (periplasm)
   Citrate [periplasm] + Succinate [cytosol] -> Citrate [cytosol] + Succinate [periplasm]
   Genes: k141_41_38

64. Succinate transport via proton symport (2 H) (periplasm)
   2 H+ [periplasm] + Succinate [periplasm] -> 2 H+ [cytosol] + Succinate [cytosol]
   Genes: k141_75_186 or k141_76_166

65. Succinate:fumarate antiporter (periplasm)
   Fumarate [periplasm] + Succinate [cytosol] <-> Fumarate [cytosol] + Succinate [periplasm]
   Genes: k141_100_65 or k141_100_80 or k141_41_29 or k141_67_2

66. Fumarate transport via diffusion in (periplasm)
   Fumarate [periplasm] <-> Fumarate [cytosol]
   Genes: k141_20_42

67. Succintate transport via proton symport (3 H) (periplasm)
   3 H+ [periplasm] + Succinate [periplasm] -> 3 H+ [cytosol] + Succinate [cytosol]
   Genes: k141_100_65 or k141_100_80 or k141_67_2

68. Succinate:malate antiporter (periplasm)
   L-Malate [periplasm] + Succinate [cytosol] <-> L-Malate [cytosol] + Succinate [periplasm]
   Genes: k141_100_65 or k141_100_80 or k141_41_29

69. Succinate:D-tartrate antiporter (periplasm)
   Succinate [cytosol] + D-tartrate [periplasm] <-> Succinate [periplasm] + D-tartrate [cytosol]
   Genes: k141_100_80

70. Tartrate/succinate antiporter (periplasm)
   Succinate [cytosol] + L-tartrate [periplasm] <-> Succinate [periplasm] + L-tartrate [cytosol]
   Genes: k141_108_450

71. Aspartate transport via proton symport (2 H) (periplasm)
   L-Aspartate [periplasm] + 2 H+ [periplasm] -> L-Aspartate [cytosol] + 2 H+ [cytosol]
   Genes: k141_76_166

72. L-asparate transport via proton symport (3 H) (periplasm)
   L-Aspartate [periplasm] + 3 H+ [periplasm] -> L-Aspartate [cytosol] + 3 H+ [cytosol]
   Genes: k141_100_65 or k141_100_80 or k141_67_2

73. L-aspartate transport in via proton symport (periplasm)
   L-Aspartate [periplasm] + H+ [periplasm] -> L-Aspartate [cytosol] + H+ [cytosol]
   Genes: k141_100_128

74. Beta-alanine transport in via proton symport (periplasm)
   Beta-Alanine [periplasm] + H+ [periplasm] -> Beta-Alanine [cytosol] + H+ [cytosol]
   Genes: k141_108_8 or k141_23_2 or k141_90_4

75. Butanesulfonate transport via ABC system (periplasm)
   ATP [cytosol] + Butanesulfonate [periplasm] + H2O [cytosol] -> ADP [cytosol] + Butanesulfonate [cytosol] + H+ [cytosol] + Phosphate [cytosol]
   Genes: k141_105_127 or k141_18_72 or (k141_105_126 and k141_105_127) or (k141_18_72 and k141_18_75) or (k141_105_126 and k141_105_127 and k141_105_128) or (k141_18_72 and k141_18_74 and k141_18_75)

76. Butyrate transport via proton symport, reversible (periplasm)
   Butyrate (n-C4:0) [periplasm] + H+ [periplasm] -> Butyrate (n-C4:0) [cytosol] + H+ [cytosol]
   Genes: k141_100_138 or k141_68_29

77. Butyrate transport via sodium symport (periplasm)
   Butyrate (n-C4:0) [periplasm] + Sodium [periplasm] -> Butyrate (n-C4:0) [cytosol] + Sodium [cytosol]
   Genes: k141_100_138

78. Benzoate transport in via proton symport (periplasm)
   Benzoate [periplasm] + H+ [periplasm] -> Benzoate [cytosol] + H+ [cytosol]
   Genes: k141_105_136

79. Benzoate transport in via proton symport  2H
   Benzoate [periplasm] + 2 H+ [periplasm] -> Benzoate [cytosol] + 2 H+ [cytosol]
   Genes: k141_76_166

80. Calcium transport via ABC system (periplasm), EC 3.6.3.8
   ATP [cytosol] + Calcium [periplasm] + H2O [cytosol] -> ADP [cytosol] + Calcium [cytosol] + H+ [cytosol] + Phosphate [cytosol]
   Genes: k141_48_138

81. L-Cysteinylglycine (Cys-Gly) transport via ABC system (periplasm)
   ATP [cytosol] + Cys Gly [periplasm] + H2O [cytosol] -> ADP [cytosol] + Cys Gly [cytosol] + H+ [cytosol] + Phosphate [cytosol]
   Genes: k141_76_148 and k141_76_149 and k141_76_150 and k141_76_151 and k141_76_152

82. Choline transport via ABC system (periplasm)
   ATP [cytosol] + Choline [periplasm] + H2O [cytosol] -> ADP [cytosol] + Choline [cytosol] + H+ [cytosol] + Phosphate [cytosol]
   Genes: (k141_108_24 and k141_108_25) or (k141_68_122 and k141_68_123) or (k141_68_121 and k141_68_122 and k141_68_123) or (k141_68_120 and k141_68_121 and k141_68_122 and k141_68_123)

83. Choline transport via proton symport (periplasm)
   Choline [periplasm] + H+ [periplasm] -> Choline [cytosol] + H+ [cytosol]
   Genes: k141_37_171 or k141_97_31

84. Choline  sodium cotransport
   Choline [periplasm] + Sodium [periplasm] -> Choline [cytosol] + Sodium [cytosol]
   Genes: k141_6_8

85. Citrate proton symport periplasm
   Citrate [periplasm] + H+ [periplasm] -> Citrate [cytosol] + H+ [cytosol]
   Genes: k141_68_245 or k141_87_1

86. Chloramphenicol transport via diffusion  periplasm to cytosol
   Chloramphenicol [periplasm] -> Chloramphenicol [cytosol]

87. CO2 transporter via diffusion (periplasm)
   CO2 [periplasm] <-> CO2 [cytosol]
   Genes: none (spontaneous)

88. Coprogen transport via ABC system (periplasm)
   ATP [cytosol] + Coprogen [periplasm] + H2O [cytosol] -> ADP [cytosol] + Coprogen [cytosol] + H+ [cytosol] + Phosphate [cytosol]
   Genes: k141_75_48 and k141_75_49 and k141_75_50

89. Creatine transport via proton symport  reversible  periplasm
   Creatine cytosol [periplasm] + H+ [periplasm] -> Creatine cytosol [cytosol] + H+ [cytosol]
   Genes: k141_100_93

90. L-carnitine transport via ABC system (periplasm)
   ATP [cytosol] + L-Carnitine [periplasm] + H2O [cytosol] -> ADP [cytosol] + L-Carnitine [cytosol] + H+ [cytosol] + Phosphate [cytosol]
   Genes: (k141_108_24 and k141_108_25) or (k141_68_122 and k141_68_123) or (k141_108_24 and k141_108_25 and k141_108_26)

91. L-carnitine outward transport (H+ antiport)
   L-Carnitine [periplasm] + H+ [periplasm] -> L-Carnitine [cytosol] + H+ [cytosol]
   Genes: k141_100_93

92. Carnitine/butyrobetaine antiporter (periplasm)
   L-Carnitine [periplasm] + Gamma-butyrobetaine [cytosol] -> L-Carnitine [cytosol] + Gamma-butyrobetaine [periplasm]
   Genes: k141_75_157

93. Cytosine transport in via proton symport (periplasm)
   Cytosine [periplasm] + H+ [periplasm] -> Cytosine [cytosol] + H+ [cytosol]
   Genes: k141_97_52

94. Crotonobetaine transport via ABC system (periplasm)
   ATP [cytosol] + Crotonobetaine [periplasm] + H2O [cytosol] -> ADP [cytosol] + Crotonobetaine [cytosol] + H+ [cytosol] + Phosphate [cytosol]
   Genes: k141_108_24 and k141_108_25 and k141_108_26

95. Cronobetaine outward transport (H+ antiport)
   Crotonobetaine [periplasm] + H+ [periplasm] <-> Crotonobetaine [cytosol] + H+ [cytosol]
   Genes: k141_100_93

96. Copper transport via ABC system (periplasm), EC 3.6.3.4
   ATP [cytosol] + Copper [periplasm] + H2O [cytosol] -> ADP [cytosol] + Copper [cytosol] + H+ [cytosol] + Phosphate [cytosol]
   Genes: k141_105_12 or (k141_34_12 and k141_37_109)

97. Cyanate transport via proton symport  periplasm
   Hydrogen cyanide [periplasm] + H+ [periplasm] -> Hydrogen cyanide [cytosol] + H+ [cytosol]
   Genes: k141_37_181 or k141_97_57

98. Cyanate transport via proton symport (periplasm)
   Cyanate [periplasm] + H+ [periplasm] -> Cyanate [cytosol] + H+ [cytosol]
   Genes: k141_97_57

99. D-cysteine uptake via ABC system (periplasm)
   ATP [cytosol] + D-Cysteine [periplasm] + H2O [cytosol] -> ADP [cytosol] + D-Cysteine [cytosol] + H+ [cytosol] + Phosphate [cytosol]

100. Cytidine transport in via proton symport (periplasm)
   Cytidine [periplasm] + H+ [periplasm] -> Cytidine [cytosol] + H+ [cytosol]
   Genes: k141_108_331 or k141_64_128

101. Co transport via diffusion (periplasm to cytosol)
   Carbon monoxide [periplasm] <-> Carbon monoxide [cytosol]
   Genes: none (spontaneous)

102. Deoxyadenosine transport in via proton symport (periplasm)
   Deoxyadenosine [periplasm] + H+ [periplasm] -> Deoxyadenosine [cytosol] + H+ [cytosol]
   Genes: k141_108_331 or k141_64_128

103. D-alanine transport via ABC peptide transporter
   D-Alanine [periplasm] + ATP [cytosol] + H2O [cytosol] -> ADP [cytosol] + D-Alanine [cytosol] + H+ [cytosol] + Phosphate [cytosol]
   Genes: k141_25_76 and k141_25_79 and k141_25_80 and k141_25_81 and k141_25_82

104. D-alanine transport in via proton symport (periplasm)
   D-Alanine [periplasm] + H+ [periplasm] -> D-Alanine [cytosol] + H+ [cytosol]
   Genes: k141_23_2 or k141_90_4

105. M-diaminopimelic acid ABC transport (periplasm)
   Meso-2,6-Diaminoheptanedioate [periplasm] + ATP [cytosol] + H2O [cytosol] -> Meso-2,6-Diaminoheptanedioate [cytosol] + ADP [cytosol] + H+ [cytosol] + Phosphate [cytosol]
   Genes: k141_37_55

106. Deoxycytidine transport in via proton symport (periplasm)
   Deoxycytidine [periplasm] + H+ [periplasm] -> Deoxycytidine [cytosol] + H+ [cytosol]
   Genes: k141_108_331 or k141_64_128

107. 2-dehydro-3-deoxy-D-gluconate transport via proton symport, reversible (periplasm)
   2-Dehydro-3-deoxy-D-gluconate [periplasm] + H+ [periplasm] -> 2-Dehydro-3-deoxy-D-gluconate [cytosol] + H+ [cytosol]
   Genes: k141_46_40

108. Deoxyguanosine transport in via proton symport (periplasm)
   Deoxyguanosine [periplasm] + H+ [periplasm] -> Deoxyguanosine [cytosol] + H+ [cytosol]
   Genes: k141_108_331

109. Dihydroxyacetone transport via facilitated diffusion (periplasm)
   Dihydroxyacetone [periplasm] <-> Dihydroxyacetone [cytosol]

110. Deoxyinosine transport in via proton symport (periplasm)
   Deoxyinosine [periplasm] + H+ [periplasm] -> Deoxyinosine [cytosol] + H+ [cytosol]
   Genes: k141_108_331

111. Deoxy D ribose transport via proton symport periplasm
   Deoxyribose [periplasm] + H+ [periplasm] -> Deoxyribose [cytosol] + H+ [cytosol]
   Genes: k141_42_6

112. D-serine transport in via proton symport (periplasm)
   H+ [periplasm] + D-Serine [periplasm] -> H+ [cytosol] + D-Serine [cytosol]
   Genes: k141_23_2 or k141_90_4

113. Deoxyuridine transport in via proton symport (periplasm)
   Deoxyuridine [periplasm] + H+ [periplasm] -> Deoxyuridine [cytosol] + H+ [cytosol]
   Genes: k141_108_331 or k141_64_128

114. 1-deoxy-d-xyluose transport
   1-deoxy-D-xylulose [periplasm] + H+ [periplasm] -> 1-deoxy-D-xylulose [cytosol] + H+ [cytosol]

115. D-lactate transport via proton symport (periplasm)
   H+ [periplasm] + D-Lactate [periplasm] -> H+ [cytosol] + D-Lactate [cytosol]
   Genes: k141_108_359 or k141_76_90

116. Ethanolamine transport in via proton symport
   Ethanolamine [periplasm] + H+ [periplasm] -> Ethanolamine [cytosol] + H+ [cytosol]
   Genes: k141_64_185

117. Ethanesulfonate transport via ABC system (periplasm)
   ATP [cytosol] + Ethanesulfonate [periplasm] + H2O [cytosol] -> ADP [cytosol] + Ethanesulfonate [cytosol] + H+ [cytosol] + Phosphate [cytosol]
   Genes: k141_105_127 or k141_18_72 or (k141_105_126 and k141_105_127) or (k141_18_72 and k141_18_75) or (k141_105_126 and k141_105_127 and k141_105_128) or (k141_18_72 and k141_18_74 and k141_18_75)

118. Ethanol reversible transport via diffusion (periplasm)
   Ethanol [periplasm] <-> Ethanol [cytosol]
   Genes: none (spontaneous)

119. Fructose-6-phosphate transport via phosphate antiport (periplasm)
   D-Fructose 6-phosphate [periplasm] + 2 Phosphate [cytosol] -> D-Fructose 6-phosphate [cytosol] + 2 Phosphate [periplasm]
   Genes: k141_55_92

120. Fatty-acid--CoA ligase (butanoate transport via vectoral Co-A coupling)
   ATP [cytosol] + Butyrate (n-C4:0) [periplasm] + CoA [cytosol] + H+ [periplasm] -> AMP [cytosol] + Butanoyl-CoA [cytosol] + H+ [cytosol] + Diphosphate [cytosol]
   Genes: k141_75_160

121. Fatty-acid--CoA ligase (isovalerate transport via vectoral Co-A coupling)
   3-Methylbutanoic acid [periplasm] + ATP [cytosol] + CoA [cytosol] + H+ [periplasm] -> AMP [cytosol] + H+ [cytosol] + Isovaleryl-CoA [cytosol] + Diphosphate [cytosol]
   Genes: k141_75_160

122. Fatty-acid--CoA ligase (pentanoate / valerate transport via vectoral Co-A coupling)
   ATP [cytosol] + CoA [cytosol] + H+ [periplasm] + Pentanoate [periplasm] -> AMP [cytosol] + H+ [cytosol] + Diphosphate [cytosol] + Pentanoyl-CoA [cytosol]
   Genes: k141_37_167 or k141_75_160

123. FAD transporter, periplasm
   FAD [cytosol] -> FAD [periplasm]
   Genes: k141_68_242

124. Formaldehyde transport via diffusion (periplasm)
   Formaldehyde [periplasm] <-> Formaldehyde [cytosol]
   Genes: none (spontaneous)

125. Iron (III) transport via ABC system (GTP) (periplasm)
   Iron (Fe3+) [periplasm] + GTP [cytosol] + H2O [cytosol] -> Iron (Fe3+) [cytosol] + GDP [cytosol] + H+ [cytosol] + Phosphate [cytosol]
   Genes: k141_25_130

126. Enterochelin transport2 via ABC system periplasm
   ATP [cytosol] + Enterochelin [cytosol] + H2O [cytosol] -> ADP [cytosol] + Enterochelin [periplasm] + H+ [cytosol] + Phosphate [cytosol]
   Genes: k141_105_46 or k141_56_47

127. Enterochelin transport (secretion)
   Enterochelin [cytosol] + H+ [periplasm] -> Enterochelin [periplasm] + H+ [cytosol]
   Genes: k141_41_59

128. FMN transporter, periplasm
   FMN C17H19N4O9P [cytosol] -> FMN C17H19N4O9P [periplasm]
   Genes: k141_68_242

129. Formamide transport
   Formamide [cytosol] <-> Formamide [periplasm]

130. D-fructuronate transport via proton symport, reversible (periplasm)
   D-Fructuronate [periplasm] + H+ [periplasm] -> D-Fructuronate [cytosol] + H+ [cytosol]
   Genes: k141_48_70

131. L-fucose transport via proton symport (periplasm)
   L-Fucose [periplasm] + H+ [periplasm] -> L-Fucose [cytosol] + H+ [cytosol]
   Genes: k141_108_146

132. Fumarate transport via proton symport (2 H) (periplasm)
   Fumarate [periplasm] + 2 H+ [periplasm] -> Fumarate [cytosol] + 2 H+ [cytosol]
   Genes: k141_76_166

133. Fumarate transport via proton symport (3 H) (periplasm)
   Fumarate [periplasm] + 3 H+ [periplasm] -> Fumarate [cytosol] + 3 H+ [cytosol]
   Genes: k141_100_65 or k141_100_80 or k141_41_29 or k141_67_2

134. Sn-glycerol-3-phosphocholine transport via ABC system (periplasm)
   ATP [cytosol] + Sn-Glycero-3-phosphocholine [periplasm] + H2O [cytosol] -> ADP [cytosol] + Sn-Glycero-3-phosphocholine [cytosol] + H+ [cytosol] + Phosphate [cytosol]
   Genes: k141_25_83 and k141_25_84 and k141_25_85 and k141_25_86

135. Sn-glycerol-3-phosphoethanolamine transport via ABC system (periplasm)
   ATP [cytosol] + Sn-Glycero-3-phosphoethanolamine [periplasm] + H2O [cytosol] -> ADP [cytosol] + Sn-Glycero-3-phosphoethanolamine [cytosol] + H+ [cytosol] + Phosphate [cytosol]
   Genes: k141_25_83 and k141_25_84 and k141_25_85 and k141_25_86

136. Sn-glycerol-3-phosphoglycerol transport via ABC system (periplasm)
   ATP [cytosol] + Glycerophosphoglycerol [periplasm] + H2O [cytosol] -> ADP [cytosol] + Glycerophosphoglycerol [cytosol] + H+ [cytosol] + Phosphate [cytosol]
   Genes: k141_25_83 and k141_25_84 and k141_25_85 and k141_25_86

137. Sn-glycerol-3-phosphoethanolamine transport via ABC system (periplasm)
   ATP [cytosol] + Sn-Glycero-3-phospho-1-inositol [periplasm] + H2O [cytosol] -> ADP [cytosol] + Sn-Glycero-3-phospho-1-inositol [cytosol] + H+ [cytosol] + Phosphate [cytosol]
   Genes: k141_25_83 and k141_25_84 and k141_25_85 and k141_25_86

138. Sn-glycerol-3-phosphoserine transport via ABC system (periplasm)
   ATP [cytosol] + Glycerophosphoserine [periplasm] + H2O [cytosol] -> ADP [cytosol] + Glycerophosphoserine [cytosol] + H+ [cytosol] + Phosphate [cytosol]
   Genes: k141_25_83 and k141_25_84 and k141_25_85 and k141_25_86

139. Glucose-6-phosphate transport via phosphate antiport (periplasm)
   D-Glucose 6-phosphate [periplasm] + 2 Phosphate [cytosol] -> D-Glucose 6-phosphate [cytosol] + 2 Phosphate [periplasm]
   Genes: k141_55_92

140. L-galactonate transport via proton symport (periplasm)
   L-Galactonate [periplasm] + H+ [periplasm] -> L-Galactonate [cytosol] + H+ [cytosol]
   Genes: k141_48_22

141. D-galactonate transport via proton symport (periplasm)
   D-Galactonate [periplasm] + H+ [periplasm] -> D-Galactonate [cytosol] + H+ [cytosol]
   Genes: k141_55_66

142. D-galactarte transport via proton symport, reversible (periplasm)
   D-Galactarate [periplasm] + H+ [periplasm] -> D-Galactarate [cytosol] + H+ [cytosol]
   Genes: k141_108_134 or k141_108_508 or k141_55_66 or k141_68_2

143. D-galacturonate transport via proton symport, reversible (periplasm)
   D-Galacturonate [periplasm] + H+ [periplasm] -> D-Galacturonate [cytosol] + H+ [cytosol]
   Genes: k141_108_479 or (k141_108_320 and k141_108_322)

144. D-galactose transport via ABC system (periplasm), EC 3.6.3.17
   ATP [cytosol] + D-Galactose [periplasm] + H2O [cytosol] -> ADP [cytosol] + D-Galactose [cytosol] + H+ [cytosol] + Phosphate [cytosol]
   Genes: (k141_68_102 and k141_68_103 and k141_68_104) or (k141_90_24 and k141_90_26 and k141_90_27) or (k141_90_24 and k141_90_25 and k141_90_26 and k141_90_27)

145. D-galactose transport in via proton symport (periplasm)
   D-Galactose [periplasm] + H+ [periplasm] -> D-Galactose [cytosol] + H+ [cytosol]
   Genes: k141_108_307